Path2Models BMID000000140611: Biotin metabolism
Organism: Thiomicrospira crunogena (strain XCL-2)
18 reactions and 15 genes.
The model assigns no subsystems; reactions are grouped by the KEGG pathway of their KEGG reaction, so a group may be only a fragment of its pathway. Arrows are two-way because the pipeline did not curate directions.

reaction | equation | compartment | EC | gene rule | PMID
Biotinyl-5'-AMP:apo-[carboxylase] ligase (AMP-forming) | H(+) + AMP + Holo-[carboxylase] ⇌ biotinyl-5'-AMP + Apo-[carboxylase] | intracellular | 6.3.4.10, 6.3.4.11, 6.3.4.15, 6.3.4.9 | Tcr_1948 | -
biotin:CoA ligase (AMP-forming) | H(+) + ATP + biotin ⇌ diphosphate(3-) + biotinyl-5'-AMP | intracellular | 6.2.1.11, 6.3.4.10, 6.3.4.11, 6.3.4.15, 6.3.4.9 | Tcr_1948 | -
6-Carboxyhyxanoate:CoA ligase (AMP-forming) | diphosphate(3-) + AMP + pimeloyl-CoA(5-) ⇌ CoA + pimelate(2-) + ATP | intracellular | 6.2.1.14 | MetaCyc_GHE8_2035_MONOMER | -
7,8-Diaminononanoate:carbon-dioxide cyclo-ligase | 3 H(+) + dethiobiotin(1-) + ADP + phosphate ⇌ 7,8-diaminononanoate cation + CO(2) + ATP | intracellular | 6.3.3.3 | Tcr_0261 or MetaCyc_GHE8_261_MONOMER | -
6-Carboxyhexanoyl-CoA:L-alanine C-carboxyhexanoyltransferase (decarboxylating) | H(+) + L-alanine zwitterion + pimeloyl-CoA(5-) ⇌ 8-amino-7-oxononanoic acid zwitterion + CoA + CO(2) | intracellular | 2.3.1.47 | Tcr_1979 or MetaCyc_GHE8_2035_MONOMER | -
S-Adenosyl-L-methionine:8-amino-7-oxononanoate aminotransferase | 8-amino-7-oxononanoic acid zwitterion + S-adenosyl-L-methionine ⇌ 7,8-diaminononanoate cation + S-adenosyl-4-methylthio-2-oxobutanoate | intracellular | 2.6.1.62 | Tcr_0277 or MetaCyc_GHE8_277_MONOMER | -
RXN-11484.c | 8-amino-7-oxononanoic acid zwitterion + CO(2) + holo-[acyl-carrier protein] ⇌ Pimelyl-[acyl-carrier protein] + L-alanine zwitterion | intracellular | 2.3.1.47 | Tcr_1979 | -
pimelyl-[acyl-carrier protein] methyl ester hydrolase | Pimelyl-[acyl-carrier protein] + methanol ⇌ Pimelyl-[acyl-carrier protein] methyl ester + H2O | intracellular | 3.1.1.85 | Tcr_1980 | -
pimelyl-[acyl-carrier protein]-methyl-ester:NADP+ oxidoreductase | H(+) + NADPH + Enoylpimeloyl-[acp] methyl ester ⇌ Pimelyl-[acyl-carrier protein] methyl ester + NADP(+) | intracellular | 1.3.1.10 | Tcr_1181 | -
3-hydroxyglutaryl-[acp]-methyl-ester:NADP+ oxidoreductase | H(+) + NADPH + 3-Ketoglutaryl-[acp] methyl ester ⇌ NADP(+) + 3-Hydroxyglutaryl-[acp] methyl ester | intracellular | 1.1.1.100 | Tcr_0712 | -
3-hydroxyglutaryl-[acp]-methyl-ester hydro-lyase | H2O + Enoylglutaryl-[acp] methyl ester ⇌ 3-Hydroxyglutaryl-[acp] methyl ester | intracellular | 4.2.1.59 | Tcr_1275 | -
glutaryl-[acp]-methyl-ester:NADP+ oxidoreductase | H(+) + NADPH + Enoylglutaryl-[acp] methyl ester ⇌ NADP(+) + Glutaryl-[acp] methyl ester | intracellular | 1.3.1.10 | Tcr_1181 | -
glutaryl-[acp]-methyl-ester:malonyl-[acyl-carrier protein] C-acyltransferase (decarboxylating) | CO(2) + holo-[acyl-carrier protein] + 3-Ketopimeloyl-[acp] methyl ester ⇌ carboxyacetyl-[acyl-carrier protein] + Glutaryl-[acp] methyl ester | intracellular | 2.3.1.179, 2.3.1.41 | Tcr_1945 or Tcr_0714 | -
S-adenosyl-L-methionine:malonyl-CoA O-methyltransferase | H(+) + S-adenosyl-L-homocysteine + Malonyl-[acp] methyl ester ⇌ S-adenosyl-L-methionine + carboxyacetyl-[acyl-carrier protein] | intracellular | 2.1.1.197 | Tcr_1981 | -
dethiobiotin:sulfur sulfurtransferase | 2 H(+) + dethiobiotin(1-) + 2 S-adenosyl-L-methionine + 2 e(-) + a sulfur acceptor ⇌ biotin + 2 5'-deoxyadenosine + 2 L-methionine zwitterion | intracellular | 2.8.1.6 | Tcr_1978 | -
malonyl-[acyl-carrier protein]-methyl-ester:malonyl-[acyl-carrier protein] C-acyltransferase | CO(2) + holo-[acyl-carrier protein] + 3-Ketoglutaryl-[acp] methyl ester ⇌ carboxyacetyl-[acyl-carrier protein] + Malonyl-[acp] methyl ester | intracellular | 2.3.1.179, 2.3.1.41 | Tcr_1945 or Tcr_0714 | -
3-hydroxypimeloyl-[acp]-methyl-ester:NADP+ oxidoreductase | H(+) + NADPH + 3-Ketopimeloyl-[acp] methyl ester ⇌ NADP(+) + 3-Hydroxypimeloyl-[acp] methyl ester | intracellular | 1.1.1.100 | Tcr_0712 | -
3-hydroxypimeloyl-[acp]-methyl-ester hydro-lyase | H2O + Enoylpimeloyl-[acp] methyl ester ⇌ 3-Hydroxypimeloyl-[acp] methyl ester | intracellular | 4.2.1.59 | Tcr_1275 | -